One subsystem of W292_S349.asm1 (Gibbons-Lab/2023_cdiff_venturelli), a genome-scale metabolic model of an organism or community that the file does not name: 6 reactions and 9 genes.
The model file names no subsystems; reactions are grouped by the subsystem or pathway that their identifiers have in BiGG, VMH, KEGG or MetaCyc, so a group may be only a fragment of its pathway.

1. ALAS
   Glycine + H+ + Succinyl-CoA ⇌ 5-Amino-4-oxopentanoate + CO2 + CoA  (cytosol)

2. CHOLD3
   Choline + NADP+ → Betaine aldehyde + H+ + NADPH  (cytosol)
   Genes: W292_S349_k141_63_20 or W292_S349_k141_95_86

3. Glycine-cleavage complex, EC 1.4.4.2
   Glycine + H+ + Lipoylprotein S2X → S Aminomethyldihydrolipoylprotein CH6NS2X + CO2  (cytosol)
   Genes: W292_S349_k141_60_328 and W292_S349_k141_60_329

4. SERDA
   L-Serine → 2-aminoprop-2-enoate + H2O + H+  (cytosol)
   Genes: W292_S349_k141_43_47

5. APDH
   2-aminoprop-2-enoate + H2O + H+ → Ammonium + Pyruvate  (cytosol)

6. Serine racemase, EC 5.1.1.10, 5.1.1.18
   L-Serine ⇌ D-Serine  (cytosol)
   Genes: W292_S349_k141_25_33 or W292_S349_k141_63_84 or W292_S349_k141_78_7 or W292_S349_k141_80_29

Subsystem: Glycine, serine and threonine metabolism